GCA_001729785.1 (dienerlab/2026_strain_course): lipid IVA biosynthesis (2,3-diamino-2,3-dideoxy-D-glucopyranose-containing)
Organism: an organism or community that the file does not name
5 reactions and 5 genes.

reaction | equation | compartment | EC | gene rule | PMID
UDP-3-O-[(3R)-3-hydroxymyristoyl]-N-acetylglucosamine amidohydrolase | H2O + UDP-3-O-(beta-hydroxymyristoyl)-N-acetylglucosamine <-> Acetate + UDP-3-O-(beta-hydroxymyristoyl)-D-glucosamine | cytosol | 3.5.1.108 | CP017183_1_710 | -
(3R)-3-hydroxymyristoyl-[acyl-carrier protein]:UDP-3-O-[(3R)-3-hydroxymyristoyl]-alpha-D-glucosamine N-acetyltransferase | UDP-3-O-(beta-hydroxymyristoyl)-D-glucosamine + HMA -> H+ + UDP-2,3-bis(3-hydroxytetradecanoyl)glucosamine + ACP | cytosol | 2.3.1.191 | CP017183_1_791 | -
UDP-2,3-bis[(3R)-3-hydroxymyristoyl]-alpha-D-glucosamine 2,3-bis[(3R)-3-hydroxymyristoyl]-beta-D-glucosaminyl 1-phosphate phosphohydrolase | H2O + UDP-2,3-bis(3-hydroxytetradecanoyl)glucosamine -> 2 H+ + UMP + Lipid X | cytosol | 3.6.1.54 | CP017183_1_1025 | -
UDP-2,3-bis(3-hydroxytetradecanoyl)glucosamine:2,3-bis-(3-hydroxytetradecanoyl)-alpha-D-glucosaminyl-1-phosphate 2,3-bis(3-hydroxytetradecanoyl)-glucosaminyltransferase | UDP-2,3-bis(3-hydroxytetradecanoyl)glucosamine + Lipid X <-> UDP + Lipid A disaccharide | cytosol | 2.4.1.182 | CP017183_1_794 | -
ATP:2,3,2',3'-tetrakis(3-hydroxytetradecanoyl)-D-glucosaminyl-beta-D-1,6-glucosaminyl-alpha-phosphate 4-O'-phosphotransferase | ATP + Lipid A disaccharide -> H+ + ADP + Lipid IV(A) | cytosol | 2.7.1.130 | CP017183_1_1447 | -